469618.10 (emmamglass/ProbioticsAndWomensHealth): Streptomycin biosynthesis
Organism: Fusobacterium varium ATCC 27725
6 reactions and 22 genes.
The model file names no subsystems; reactions are grouped by the subsystem or pathway that their identifiers have in BiGG, VMH, KEGG or MetaCyc, so a group may be only a fragment of its pathway.
The model names genes by KEGG entries, such as fva:FV113G1_09670. These are probably homologs, not this organism's own genes.

1. Dttp:Alpha-D-Glucose-1-Phosphate Thymidylyltransferase, EC 2.7.7.24
   TTP + Glucose-1-phosphate <=> dTDPglucose + PPi  (cytosol)
   Genes: fva:FV113G1_09670 or brm:Bmur_2033 or fva:FV113G1_07710

2. Dtdp-Glucose 4,6-Dehydratase, EC 4.2.1.46
   dTDPglucose => H2O + dTDP-4-oxo-6-deoxy-D-glucose  (cytosol)
   Genes: fva:FV113G1_07490 or fne:FSDG_00159

3. dTDP-4-dehydro-6-deoxy-D-glucose 3,5-epimerase, EC 5.1.3.13
   dTDP-4-oxo-6-deoxy-D-glucose <=> dTDP-4-oxo-L-rhamnose  (cytosol)
   Genes: fva:FV113G1_09680

4. Dtdp-4-Dehydrorhamnose Reductase, EC 1.1.1.133
   dTDP-4-oxo-L-rhamnose + NADPH + H+ <=> dTDP-rhamnose + NADP  (cytosol)
   Genes: str:Sterm_2402 or fnu:FN1685

5. Hexokinase, EC 2.7.1.1, 2.7.1.2
   D-Glucose + ATP <=> ADP + H+ + D-glucose-6-phosphate  (cytosol)
   Genes: pto:PTO1216 or fva:FV113G1_33290 or bhp:BHAMNSH16_02180 or myl:C3E77_01360 or mum:FCL38_14945 or bpw:WESB_1395 or masw:AM586_23275 or bmj:BMULJ_00800 or vil:CFK37_10350 or brh:RBRH_01407 or ful:C4N20_05235 or prd:F7984_12310 or ful:C4N20_09075

6. myo-Inositol:NAD+ 2-oxidoreductase, EC 1.1.1.18
   L-Inositol + NAD <=> 2-Inosose + NADH + H+  (cytosol)
   Genes: mas:Mahau_2741

Genes: str:Sterm_2402, fnu:FN1685, fva:FV113G1_09670, brm:Bmur_2033, fva:FV113G1_07710, pto:PTO1216, fva:FV113G1_33290, bhp:BHAMNSH16_02180, myl:C3E77_01360, mum:FCL38_14945, bpw:WESB_1395, masw:AM586_23275, bmj:BMULJ_00800, vil:CFK37_10350, brh:RBRH_01407, ful:C4N20_05235, prd:F7984_12310, ful:C4N20_09075, fva:FV113G1_09680, mas:Mahau_2741, fva:FV113G1_07490, fne:FSDG_00159